One subsystem of 1950488.0 (lanl/friendlyNets), a genome-scale metabolic model of Bacteroidales bacterium UBA3543: 9 reactions and 8 genes.
The model file names no subsystems; reactions are grouped by the subsystem or pathway that their identifiers have in BiGG, VMH, KEGG or MetaCyc, so a group may be only a fragment of its pathway.

- D-fructose-1-phosphate <=> D-Glyceraldehyde + Glycerone-phosphate in the cytosol. D-Fructose 1-phosphate D-glyceraldehyde-3-phosphate-lyase (EC 4.1.2.13), encoded by MDA3823259.1.
- Sorbitol + NAD <=> NADH + H+ + D-Fructose in the cytosol. D-Glucitol:NAD+ 2-oxidoreductase (EC 1.1.1.124, 1.1.1.138, 1.1.1.14), encoded by MDA3823643.1.
- L-Fucose <=> L-Fuculose in the cytosol. L-fucose aldose-ketose-isomerase (EC 5.3.1.25, 5.3.1.3), encoded by MDA3822173.1.
- L-Rhamnose <=> L-Rhamnulose in the cytosol. L-Rhamnose ketol-isomerase (EC 5.3.1.14), encoded by MDA3823335.1.
- L-Rhamnulose + ATP => L-Rhamnulose 1-phosphate + ADP + H+ in the cytosol. ATP:L-rhamnulose 1-phosphotransferase (EC 2.7.1.5), encoded by MDA3823404.1.
- beta-L-Rhamnose <=> L-Rhamnulose in the cytosol. L-Rhamnose ketol-isomerase (EC 5.3.1.14), encoded by MDA3823335.1.
- alpha-L-Rhamnose <=> L-Rhamnulose in the cytosol. L-Rhamnose ketol-isomerase (EC 5.3.1.14), encoded by MDA3823335.1.
- D-mannose-6-phosphate <=> D-Mannose1-phosphate in the cytosol. D-Mannose 6-phosphate 1,6-phosphomutase (EC 5.4.2.8), encoded by MDA3823099.1 or MDA3822558.1 or MDA3822175.1.
- D-mannose-6-phosphate => 6-O-phosphonato-beta-D-fructofuranose in the cytosol. D-mannose-6-phosphate aldose-ketose-isomerase (EC 5.3.1.8), no gene assigned.

Genes: MDA3823404.1, MDA3823259.1, MDA3823643.1, MDA3822173.1, MDA3823335.1, MDA3823099.1, MDA3822558.1, MDA3822175.1

Subsystem: Fructose and mannose metabolism